Central Metabolism in an organism or community that the file does not name
Subsystem of Caulobacter_AP07_pacbio.gbk_genome_proteins_newids (pranjan77/syncom_tests), a genome-scale metabolic model of an organism or community that the file does not name. It holds 4 reactions and 4 genes.
The model file names no subsystems; reactions are grouped by the subsystem or pathway that their identifiers have in BiGG, VMH, KEGG or MetaCyc, so a group may be only a fragment of its pathway.

1. 1,3-propanediol dehydrogenase (13PPDH), EC 1.1.1.202
   3-Hydroxypropanal + H+ + NADH ⇌ 1,3-Propanediol + NAD+  (cytosol)

2. Glycerol-3-phosphate dehydrogenase (FAD) (G3PD), EC 1.1.5.3, 1.1.99.5
   FAD + Glycerol 3-phosphate ⇌ Dihydroxyacetone phosphate + FADH2  (cytosol)

3. 3-oxoacid CoA-transferase (Succinyl-CoA: acetoacetate) (OCOAT1), EC 2.8.3.5
   Acetoacetate + Succinyl-CoA ⇌ Acetoacetyl-CoA + Succinate  (cytosol)
   Genes: Caulobacter_AP07_pacbio_PROKKA_05141 or (Caulobacter_AP07_pacbio_PROKKA_03554 and Caulobacter_AP07_pacbio_PROKKA_03555) or (Caulobacter_AP07_pacbio_PROKKA_03554 and Caulobacter_AP07_pacbio_PROKKA_05038) or (Caulobacter_AP07_pacbio_PROKKA_05038 and Caulobacter_AP07_pacbio_PROKKA_05141)

4. Vinylacetyl-CoA Delta-isomerase (VACOAI), EC 5.3.3.3
   Vinylacetyl-CoA ⇌ Crotonoyl-CoA  (cytosol)

Genes: Caulobacter_AP07_pacbio_PROKKA_05141, Caulobacter_AP07_pacbio_PROKKA_03554, Caulobacter_AP07_pacbio_PROKKA_03555, Caulobacter_AP07_pacbio_PROKKA_05038